One subsystem of AGORA2 Pediococcus acidilactici D3, a genome-scale metabolic model of Pediococcus acidilactici D3, version 2.01: 13 reactions and 5 genes.
Reactions are grouped by the subsystem they have in other AGORA2 strains.

reaction | equation | compartment | EC | gene rule | PMID
1,4-beta-D-Glucan glucohydrolase | cellobiose + Water -> 2 D-glucose | cytoplasm | 3.2.1.21 | PAD3_RS00870 | -
beta-glucosidase (methyl-alpha-D-glucoside) | Water + alpha-Methyl-D-glucoside <-> D-glucose + methanol | cytoplasm | 3.2.1.21 | PAD3_RS00870 | -
beta-glucosidase | Water + beta-Methylglucoside <-> D-glucose + methanol | cytoplasm | 3.2.1.21 | PAD3_RS00870 | -
Maltodextrin glucosidase (dextrin) | Dextrin + 5 Water -> 6 D-glucose | cytoplasm | 3.2.1.20 | PAD3_RS09725 | -
Isomaltose 6-alpha-D-glucanohydrolase | Water + Isomaltose, Brachiose -> 2 D-glucose | cytoplasm | 3.2.1.10 | PAD3_RS09725 | -
Maltodextrin glucosidase (maltoheptaose) | Water + maltoheptaose -> D-glucose + Maltohexaose | cytoplasm | 3.2.1.1 | PAD3_RS09725 | -
Maltodextrin glucosidase (maltohexaose) | Water + Maltohexaose -> D-glucose + maltopentaose | cytoplasm | 3.2.1.1 | PAD3_RS09725 | -
Maltodextrin glucosidase (maltopentaose) | Water + maltopentaose -> D-glucose + Maltotetraose | cytoplasm | 3.2.1.1 | PAD3_RS09725 | -
Maltodextrin glucosidase (maltotetraose) | Water + Maltotetraose -> D-glucose + maltotriose | cytoplasm | 3.2.1.1 | PAD3_RS09725 | -
Maltodextrin Glucosidase (Maltotriose) | Water + maltotriose -> D-glucose + Maltose | cytoplasm | 3.2.1.20 | PAD3_RS09725 | -
Alpha-Glucosidase | Water + Maltose -> 2 D-glucose | cytoplasm | 3.2.1.20 | PAD3_RS09725 or PAD3_RS05040 | -
maltose O-acetyltransferase | Acetyl-CoA + Maltose <-> Acetyl-maltose + Coenzyme A | cytoplasm | 2.3.1.79 | PAD3_RS05065 | -
trehalose-6-phosphate hydrolase | Water + alpha,alpha-Trehalose 6-phosphate -> D-Glucose 6-phosphate + D-glucose | cytoplasm | 3.2.1.93 | PAD3_RS03355 | -

Subsystem: Starch and sucrose metabolism